# Cardiolipin Biosynthesis CL(18:1(9Z)/22:5(7Z,10Z,13Z,16Z,19Z)/18:0/16:1(9Z)) (SMP0655129)

Organism: Rattus norvegicus
Category: Metabolite Pathway / Metabolic
Propagated by homology from SMP0216118

## Description
Cardiolipin (CL) is an important component of the inner mitochondrial membrane where it constitutes about 20% of the total lipid composition. It is essential for the optimal function of numerous enzymes that are involved in mitochondrial energy metabolism (Wikipedia). Cardiolipin biosynthesis occurs mainly in the mitochondria, but there also exists an alternative synthesis route for CDP-diacylglycerol that takes place in the endoplasmic reticulum. This second route may supplement this pathway. All membrane-localized enzymes are coloured dark green in the image. First, dihydroxyacetone phosphate (or glycerone phosphate) from glycolysis is used by the cytosolic enzyme glycerol-3-phosphate dehydrogenase [NAD(+)] to synthesize sn-glycerol 3-phosphate. Second, the mitochondrial outer membrane enzyme glycerol-3-phosphate acyltransferase esterifies an acyl-group to the sn-1 position of sn-glycerol 3-phosphate to form 1-acyl-sn-glycerol 3-phosphate (lysophosphatidic acid or LPA). Third, the enzyme 1-acyl-sn-glycerol-3-phosphate acyltransferase converts LPA into phosphatidic acid (PA or 1,2-diacyl-sn-glycerol 3-phosphate) by esterifying an acyl-group to the sn-2 position of the glycerol backbone. PA is then transferred to the inner mitochondrial membrane to continue cardiolipin synthesis. Fourth, magnesium-dependent phosphatidate cytidylyltransferase catalyzes the conversion of PA into CDP-diacylglycerol. Fifth, CDP-diacylglycerol--glycerol-3-phosphate 3-phosphatidyltransferase synthesizes phosphatidylglycerophosphate (PGP). Sixth, phosphatidylglycerophosphatase and protein-tyrosine phosphatase dephosphorylates PGP to form phosphatidylglycerol (PG). Last, cardiolipin synthase catalyzes the synthesis of cardiolipin by transferring a phosphatidyl group from a second CDP-diacylglycerol to PG. It requires a divalent metal cation cofactor.

## References
PMID 15057822, PMID 22673903, PMID 15489334, PMID 15632090